A KEGG organism pathway
Organism: Halorubrum sp. BOL3-1 (Prokaryotes > Archaea > Methanobacteriota > Halorubrum)
Genes are placed on KEGG's reference pathway by orthology. The organism may not use every step.

Reaction sequence 1 (genes listed for only part of it)
1. 3-Methyl-2-oxobutanoic acid => 2-Dehydropantoate. 5,10-Methylenetetrahydrofolate + 3-Methyl-2-oxobutanoic acid + H2O <=> Tetrahydrofolate + 2-Dehydropantoate (R01226, EC 2.1.2.11). Catalysed by 3-methyl-2-oxobutanoate hydroxymethyltransferase: panB (EKH57_12790).
2. 2-Dehydropantoate <=> (R)-Pantoate. (R)-Pantoate + NADP+ <=> 2-Dehydropantoate + NADPH + H+ (R02472, EC 1.1.1.169). Catalysed by 2-dehydropantoate 2-reductase: EKH57_09725.
3. (R)-Pantoate => (R)-4-Phosphopantoate. Reaction R09378. No gene is listed for this step.
4. (R)-4-Phosphopantoate => D-4'-Phosphopantothenate. ATP + (R)-4-Phosphopantoate + beta-Alanine <=> AMP + Diphosphate + D-4'-Phosphopantothenate (R09379, EC 6.3.2.36). Catalysed by 4-phosphopantoate---beta-alanine ligase: EKH57_06890.
5. D-4'-Phosphopantothenate => (R)-4'-Phosphopantothenoyl-L-cysteine. CTP + D-4'-Phosphopantothenate + L-Cysteine <=> CMP + Diphosphate + (R)-4'-Phosphopantothenoyl-L-cysteine (R04231, EC 6.3.2.5). Catalysed by phosphopantothenoylcysteine decarboxylase / phosphopantothenate---cysteine ligase: coaBC (EKH57_06870).
6. (R)-4'-Phosphopantothenoyl-L-cysteine => Pantetheine 4'-phosphate. (R)-4'-Phosphopantothenoyl-L-cysteine <=> Pantetheine 4'-phosphate + CO2 (R03269, EC 4.1.1.36). Catalysed by phosphopantothenoylcysteine decarboxylase / phosphopantothenate---cysteine ligase: coaBC.
7. Pantetheine 4'-phosphate <=> Dephospho-CoA. ATP + Pantetheine 4'-phosphate <=> Diphosphate + Dephospho-CoA (R03035, EC 2.7.7.3). Catalysed by pantetheine-phosphate adenylyltransferase: EKH57_06170.
8. Dephospho-CoA => CoA. GTP + Dephospho-CoA <=> GDP + CoA (R12608, EC 2.7.1.237). Catalysed by GTP-dependent dephospho-CoA kinase: EKH57_13270.

Reaction sequence 2 (genes listed for only part of it)
1. L-Valine <=> 3-Methyl-2-oxobutanoic acid. L-Valine + 2-Oxoglutarate <=> 3-Methyl-2-oxobutanoic acid + L-Glutamate (R01214, EC 2.6.1.42). Catalysed by branched-chain amino acid aminotransferase: EKH57_08655, EKH57_10350.
2. 3-Methyl-2-oxobutanoic acid => 2-Dehydropantoate. Reaction R01226 (panB), as in step 1 of reaction sequence 1.
3. 2-Dehydropantoate <=> (R)-Pantoate. Reaction R02472 (EKH57_09725), as in step 2 of reaction sequence 1.
4. New starting compound: L-Aspartate => beta-Alanine. L-Aspartate <=> beta-Alanine + CO2 (R00489, EC 4.1.1.11). Catalysed by tyrosine decarboxylase / aspartate 1-decarboxylase: mfnA (EKH57_08460).
5. (R)-Pantoate + beta-Alanine => Pantothenate. Reaction R02473. No gene is listed for this step.

Further reactions
  3-Aminopropanal => beta-Alanine. 3-Aminopropanal + NAD+ + H2O <=> beta-Alanine + NADH + H+ (R00904, EC 1.2.1.3). Catalysed by aldehyde dehydrogenase (NAD+): EKH57_06470.
  Pyruvate => (S)-2-Acetolactate. (S)-2-Acetolactate + CO2 <=> 2 Pyruvate (R00226, EC 2.2.1.6). Catalysed by acetolactate synthase I/II/III large subunit: EKH57_02315, ilvB (EKH57_06400); acetolactate synthase I/III small subunit: ilvN (EKH57_06395).
  (S)-2-Acetolactate => (R)-2,3-Dihydroxy-3-methylbutanoate. (R)-2,3-Dihydroxy-3-methylbutanoate + NADP+ <=> (S)-2-Acetolactate + NADPH + H+ (R04439, EC 1.1.1.86). Catalysed by ketol-acid reductoisomerase: ilvC (EKH57_06390).
  (R)-2,3-Dihydroxy-3-methylbutanoate => 3-Methyl-2-oxobutanoic acid. (R)-2,3-Dihydroxy-3-methylbutanoate <=> 3-Methyl-2-oxobutanoic acid + H2O (R04441, EC 4.2.1.9). Catalysed by dihydroxy-acid dehydratase: ilvD (EKH57_03950).
  3-Ureidopropionate => beta-Alanine. 3-Ureidopropionate + H2O <=> beta-Alanine + CO2 + Ammonia (R00905, EC 3.5.1.6). Catalysed by beta-ureidopropionase / N-carbamoyl-L-amino-acid hydrolase: EKH57_02580.

The pathway described above: Pantothenate and CoA biosynthesis - Halorubrum sp. BOL3-1
KEGG pathway halb00770
Class: Metabolism > Metabolism of cofactors and vitamins

Modules complete in this genome
  Valine/isoleucine biosynthesis, pyruvate => valine / 2-oxobutanoate => isoleucine (M00019)
